One subsystem of KBase model GCF_000147835.2, a genome-scale metabolic model of Sphingobium chlorophenolicum L-1: 3 reactions and 23 genes.
The model file names no subsystems; reactions are grouped by the subsystem or pathway that their identifiers have in BiGG, VMH, KEGG or MetaCyc, so a group may be only a fragment of its pathway.

1. ATP:glycerol 3-phosphotransferase, EC 2.7.1.30
   ATP + Glycerol ⇌ ADP + H+ + Glycerol-3-phosphate  (cytosol)
   Genes: SPHCH_RS14375

2. Glycerol:NAD+ oxidoreductase, EC 1.1.1.-, 1.1.1.1, 1.1.1.21
   NAD + Glycerol ⇌ NADH + H+ + D-Glyceraldehyde  (cytosol)
   Genes: SPHCH_RS20870 and SPHCH_RS04490 and SPHCH_RS12680 and SPHCH_RS17740 and SPHCH_RS15220 and SPHCH_RS19065 and SPHCH_RS17250 and SPHCH_RS19985

3. D-Glyceraldehyde:NAD+ oxidoreductase, EC 1.2.1.3
   H2O + NAD + D-Glyceraldehyde → NADH + 2 H+ + Glycerate  (cytosol)
   Genes: SPHCH_RS02295 and SPHCH_RS10700 and SPHCH_RS19555 and SPHCH_RS09335 and SPHCH_RS00835 and SPHCH_RS20875 and SPHCH_RS10665 and SPHCH_RS20145 and SPHCH_RS04965 and SPHCH_RS19100 and SPHCH_RS16825 and SPHCH_RS18875 and SPHCH_RS20190 and SPHCH_RS16185

Genes: SPHCH_RS14375, SPHCH_RS20870, SPHCH_RS04490, SPHCH_RS12680, SPHCH_RS17740, SPHCH_RS15220, SPHCH_RS19065, SPHCH_RS17250, SPHCH_RS19985, SPHCH_RS02295, SPHCH_RS10700, SPHCH_RS19555, SPHCH_RS09335, SPHCH_RS00835, SPHCH_RS20875, SPHCH_RS10665, SPHCH_RS20145, SPHCH_RS04965, SPHCH_RS19100, SPHCH_RS16825, SPHCH_RS18875, SPHCH_RS20190, SPHCH_RS16185

Subsystem: Glycerolipid metabolism